One subsystem of 98671.20 (emmamglass/ProbioticsAndWomensHealth), a genome-scale metabolic model of Pseudoglutamicibacter albus: 19 reactions and 16 genes.
The model file names no subsystems; reactions are grouped by the subsystem or pathway that their identifiers have in BiGG, VMH, KEGG or MetaCyc, so a group may be only a fragment of its pathway.
Gene identifiers with a prefix, such as pmut:DPM13_18890, appear to be sequence matches in KEGG and can belong to other species.

- L-Tyrosine + 2-Oxoglutarate <-> p-hydroxyphenylpyruvate + L-Glutamate in the cytosol. Tyrosine Transaminase (EC 2.6.1.1, 2.6.1.5, 2.6.1.57), encoded by pmut:DPM13_18890 or mlu:Mlut_17330 or arq:BWQ92_02660 or mlu:Mlut_20100.
- Chorismate <-> Isochorismate in the cytosol. Menf (EC 5.4.4.2, 5.4.99.6), encoded by acry:AC20117_02250.
- 2-Oxoglutarate + H+ + Isochorismate -> CO2 + 2-Succinyl-5-enolpyruvyl-6-hydroxy-3-cyclohexene-1-carboxylate in the cytosol. Sephchc Synthase (EC 2.2.1.9), encoded by arq:BWQ92_15765.
- 2-Succinyl-5-enolpyruvyl-6-hydroxy-3-cyclohexene-1-carboxylate -> Pyruvate + SHCHC in the cytosol. 5-Enolpyruvoyl-6-Hydroxy-2-Succinylcyclohex-3-Ene-1-Carboxylate Pyruvate-Lyase [(1R,6R)-6-Hydroxy-2-Succinylcyclohexa-2,4-Diene-1-Carboxylate-Forming] (EC 4.2.99.20), encoded by sti:Sthe_3023 or clz:BIU88_10000.
- SHCHC -> Succinylbenzoate + H2O in the cytosol. (1R,6R)-6-hydroxy-2-succinylcyclohexa-2,4-diene-1-carboxylate hydrolyase (2-succinylbenzoate-forming) (EC 4.2.1.113), encoded by satk:SA2016_3169.
- Succinylbenzoate + ATP + CoA -> Succinylbenzoyl-CoA + PPi + AMP + H+ in the cytosol. O-Succinylbenzoate:CoA ligase (AMP-forming) (EC 6.2.1.26), encoded by nae:BHE16_10890.
- H+ + Succinylbenzoyl-CoA <-> H2O + 1,4-Dihydroxy-2-naphthoyl-CoA in the cytosol. Naphthoate Synthase (EC 4.1.3.36), encoded by cig:E7741_03445.
- 1,4-Dihydroxy-2-naphthoyl-CoA + H2O -> CoA + H+ + 1-4-Dihydroxy-2-naphthoate in the cytosol. 1,4-dihydroxy-2-naphthoyl-CoA hydrolase (EC 3.1.2.28), encoded by ach:Achl_1801.
- 1-4-Dihydroxy-2-naphthoate + Phytyl diphosphate -> Demethylphylloquinone + CO2 + PPi + 2 H+ in the cytosol. rxn04673 (EC 2.5.1.-), encoded by gcr:GcLGCM259_2195.
- S-Adenosyl-L-methionine + Demethylphylloquinone -> Vitamin K1 + S-Adenosyl-homocysteine + H+ in the cytosol. rxn04674 (EC 2.1.1.163), encoded by nae:BHE16_11015.
- 2-Octaprenyl-3-methyl-5-hydroxy-6-methoxy-1,4-benzoquinone + S-Adenosyl-L-methionine <-> Ubiquinone-8 + S-Adenosyl-homocysteine + 3 H+ in the cytosol. R05614 (EC 2.1.1.64), encoded by bhan:CGC63_11090.
- 2-Octaprenyl-6-hydroxyphenol + S-Adenosyl-L-methionine <-> 2-Octaprenyl-6-methoxyphenol + S-Adenosyl-homocysteine + H+ in the cytosol. S-Adenosyl-L-Methionine:3-(All-Trans-Octaprenyl)Benzene-1,2-Diol 2-O-Methyltransferase (EC 2.1.1.222), encoded by bhan:CGC63_11090.
- 3-Polyprenylcatechol + S-Adenosyl-L-methionine <-> 2-Polyprenyl-6-methoxyphenol + S-Adenosyl-homocysteine + H+ in the cytosol. S-Adenosyl-L-Methionine:3-Polyprenylcatechol 1-O-Methyltransferase; (EC 2.1.1.-, 2.1.1.222), encoded by bhan:CGC63_11090.
- 2-Polyprenyl-3-methyl-5-hydroxy-6-methoxy-1,4-benzoquinone + S-Adenosyl-L-methionine <-> S-Adenosyl-homocysteine + Q in the cytosol. R08781 (EC 2.1.1.114, 2.1.1.64), encoded by bhan:CGC63_11090.
- 2-Polyprenyl-6-methoxy-1,4-benzoquinone + S-Adenosyl-L-methionine <-> 2-Polyprenyl-3-methyl-6-methoxy-1,4-benzoquinone + S-Adenosyl-homocysteine + H+ in the cytosol. R08774 (EC 2.1.1.201), encoded by nae:BHE16_11015.
- S-Adenosyl-L-methionine + 2dmmq7 <-> S-Adenosyl-homocysteine + H+ + mql7 in the cytosol. S-Adenosyl-L-Methione:Demethylmenaquinone Methyltransferase (EC 2.1.1.163), encoded by nae:BHE16_11015.
- Demethylmenaquinol + S-Adenosyl-L-methionine <-> S-Adenosyl-homocysteine + H+ + Menaquinol in the cytosol. S-adenosyl-L-methione:demethylmenaquinol methyltransferase (EC 2.1.1.163), encoded by nae:BHE16_11015.
- mql7 + NADH + H+ <-> Menaquinol + NAD in the cytosol. Nadh:Menaquinone Oxidoreductase (EC 1.6.5.2), encoded by pact:CA264_10595.
- 2-Octaprenyl-6-methoxy-1,4-benzoquinone + S-Adenosyl-L-methionine -> 2-Octaprenyl-3-methyl-6-methoxy-1,4-benzoquinone + S-Adenosyl-homocysteine + H+ in the cytosol. rxn03397_c (EC 2.1.1.201), encoded by nae:BHE16_11015.

Genes: gcr:GcLGCM259_2195, sti:Sthe_3023, clz:BIU88_10000, satk:SA2016_3169, nae:BHE16_10890, pact:CA264_10595, pmut:DPM13_18890, mlu:Mlut_17330, arq:BWQ92_02660, mlu:Mlut_20100, acry:AC20117_02250, ach:Achl_1801, arq:BWQ92_15765, cig:E7741_03445, bhan:CGC63_11090, nae:BHE16_11015

Subsystem: Ubiquinone and other terpenoid-quinone biosynthesis